One subsystem of GCM_P1_P3 (itsamit/GCM), a genome-scale metabolic model of an organism or community that the file does not name: 14 reactions and 13 genes.
The model file names no subsystems; reactions are grouped by the subsystem or pathway that their identifiers have in BiGG, VMH, KEGG or MetaCyc, so a group may be only a fragment of its pathway.

reaction | equation | compartment | EC | gene rule | PMID
glycine oxidase | Glycine => Iminoglycine + 3 H+ | c0ml | 1.4.3.19 | fig|6666666.1000594.peg.75 | -
Thiamin hydrolase | Thiamin + H2O => 4-Methyl-5--2-hydroxyethyl-thiazole + H+ + Toxopyrimidine | c0ml | 3.5.99.2 | fig|6666666.1000594.peg.2442 or fig|6666666.1000594.peg.10 | -
ATP:4-amino-5-hydroxymethyl-2-methylpyrimidine 5-phosphotransferase | Toxopyrimidine + ATP <=> 4-Amino-5-phosphomethyl-2-methylpyrimidine + ADP + H+ | c0ml | 2.7.1.49 | fig|6666666.1000594.peg.78 | -
ATP:4-amino-2-methyl-5-phosphomethylpyrimidine phosphotransferase | ATP + H+ + 4-Amino-5-phosphomethyl-2-methylpyrimidine <=> ADP + 4-Amino-2-methyl-5-diphosphomethylpyrimidine | c0ml | 2.7.4.7 | fig|6666666.1000594.peg.78 | -
2 methyl 4 amino 5 hydroxymethylpyrimidine diphosphate 4 methyl 5 2 phosphoethyl thiazole 2 methyl 4 aminopyridine 5 methenyltransferase | 4-Methyl-5--2-phosphoethyl-thiazole + 4-Amino-2-methyl-5-diphosphomethylpyrimidine <=> Thiamine + PPi | c0ml | 2.5.1.3 | fig|6666666.1000594.peg.76 | -
ATP:thiamin-phosphate phosphotransferase | ATP + H+ + Thiamine <=> ADP + TPP | c0ml | 2.7.4.16 | fig|6666666.1000594.peg.2423 | -
1-Deoxy-D-xylulose-5-phosphate pyruvate-lyase (carboxylating) | Pyruvate + H+ + Glyceraldehyde3-phosphate => CO2 + 1-deoxy-D-xylulose5-phosphate | c0ml | 2.2.1.7 | fig|6666666.1000594.peg.1979 | -
Thiamin hydrolase | Thiamin + H2O => 4-Methyl-5--2-hydroxyethyl-thiazole + H+ + Toxopyrimidine | c0csp | 3.5.99.2 | fig|6666666.1000126.peg.432 | -
ATP:4-amino-5-hydroxymethyl-2-methylpyrimidine 5-phosphotransferase | Toxopyrimidine + ATP <=> 4-Amino-5-phosphomethyl-2-methylpyrimidine + ADP + H+ | c0csp | 2.7.1.49 | fig|6666666.1000126.peg.730 | -
ATP:4-amino-2-methyl-5-phosphomethylpyrimidine phosphotransferase | ATP + H+ + 4-Amino-5-phosphomethyl-2-methylpyrimidine <=> ADP + 4-Amino-2-methyl-5-diphosphomethylpyrimidine | c0csp | 2.7.4.7 | fig|6666666.1000126.peg.730 | -
2 methyl 4 amino 5 hydroxymethylpyrimidine diphosphate 4 methyl 5 2 phosphoethyl thiazole 2 methyl 4 aminopyridine 5 methenyltransferase | 4-Methyl-5--2-phosphoethyl-thiazole + 4-Amino-2-methyl-5-diphosphomethylpyrimidine <=> Thiamine + PPi | c0csp | 2.5.1.3 | fig|6666666.1000126.peg.729 | -
ATP:thiamin-phosphate phosphotransferase | ATP + H+ + Thiamine <=> ADP + TPP | c0csp | 2.7.4.16 | fig|6666666.1000126.peg.1577 | -
ATP:4-methyl-5-(2-hydroxyethyl)-thiazole 2-phosphotransferase | ATP + 4-Methyl-5--2-hydroxyethyl-thiazole <=> ADP + H+ + 4-Methyl-5--2-phosphoethyl-thiazole | c0csp | 2.7.1.50 | fig|6666666.1000126.peg.728 | -
1-Deoxy-D-xylulose-5-phosphate pyruvate-lyase (carboxylating) | Pyruvate + H+ + Glyceraldehyde3-phosphate => CO2 + 1-deoxy-D-xylulose5-phosphate | c0csp | 2.2.1.7 | fig|6666666.1000126.peg.1169 | -

Genes: fig|6666666.1000594.peg.76, fig|6666666.1000594.peg.78, fig|6666666.1000594.peg.75, fig|6666666.1000594.peg.2442, fig|6666666.1000594.peg.10, fig|6666666.1000594.peg.1979, fig|6666666.1000594.peg.2423, fig|6666666.1000126.peg.729, fig|6666666.1000126.peg.730, fig|6666666.1000126.peg.432, fig|6666666.1000126.peg.1169, fig|6666666.1000126.peg.728, fig|6666666.1000126.peg.1577

Subsystem: Thiamine metabolism